A KEGG organism pathway
Organism: Zymomonas mobilis subsp. mobilis ATCC 10988 (Prokaryotes > Bacteria > Alphaproteobacteria > Zymomonas)
The steps and any description are KEGG's general ones. This genome's genes are matched to them by orthology.

[Interactions and regulation (reference wiring, genes placed by orthology)]
- Zmob_0724 [ampC] inhibits beta-Lactam antibiotics.
- beta-Lactam antibiotics inhibits Zmob_0642 [mrcA]/Zmob_1025 [mrcA], Zmob_0900 [mrdA], Zmob_0469 [ftsI] and the complex of Zmob_0841 [acrB] + Zmob_0840 [acrA] + Zmob_0842 [oprM].
- beta-Lactam antibiotics indirectly activates Zmob_1106 [ampG].
- Zmob_1106 [ampG] indirectly activates Zmob_0158 [nagZ].
- Zmob_1222 [penP] inhibits beta-Lactam antibiotics.

[Genes]
- Zmob_1106: major facilitator superfamily MFS_1 [K08218]
- Zmob_0158: Beta-N-acetylhexosaminidase [K01207; EC 3.2.1.52]
- Zmob_0724: beta-lactamase [K01467; EC 3.5.2.6]
- Zmob_1222: Beta-lactamase [K17836; EC 3.5.2.6]
- Zmob_0840: efflux transporter, RND family, MFP subunit [K03585]
- Zmob_0841: transporter, hydrophobe/amphiphile efflux-1 (HAE1) family [K18138]
- Zmob_0842: RND efflux system, outer membrane lipoprotein, NodT family [K18139]
- Zmob_0642: penicillin-binding protein, 1A family [K05366; EC 2.4.99.28, 3.4.16.4]
- Zmob_1025: penicillin-binding protein, 1A family [K05366; EC 2.4.99.28, 3.4.16.4]
- Zmob_0900: penicillin-binding protein 2 [K05515; EC 3.4.16.4]
- Zmob_0469: Peptidoglycan glycosyltransferase [K03587; EC 3.4.16.4]

The pathway described above: beta-Lactam resistance - Zymomonas mobilis subsp. mobilis ATCC 10988
KEGG pathway zmm01501
Class: Human Diseases > Drug resistance: antimicrobial

The beta-lactam antibiotics are the most widely used group of antibiotics, which exert their effect by interfering with the structural crosslinking of peptidoglycans in bacterial cell walls. Over the past decades, a rapid increase in the number of beta-lactam-resistant clinical isolates is observed. Bacterial resistance to beta-lactam antibiotics can be achieved by any of the following strategies: producing inactivating enzymes called beta-lactamases, altering the beta-lactam targets of penicillin-binding proteins (PBPs), reducing transport of beta-lactams into the periplasmic space via changes in porins, and using the mechanisms for exclusion of beta-lactams by way of efflux pumps. Resistance may result from intrinsic properties of organisms, through gene mutations, and through plasmid- and transposon-specified genes.
